Cardiolipin Biosynthesis CL(i-13:0/a-13:0/i-22:0/i-21:0)[rac] (PW363586)

Organism: Homo sapiens
Category: Metabolic

Summary:
Cardiolipin (CL) is an important component of the inner mitochondrial membrane where it constitutes about 20% of the total lipid composition. It is essential for the optimal function of numerous enzymes that are involved in mitochondrial energy metabolism (Wikipedia). Cardiolipin biosynthesis occurs mainly in the mitochondria, but there also exists an alternative synthesis route for CDP-diacylglycerol that takes place in the endoplasmic reticulum. This second route may supplement this pathway. All membrane-localized enzymes are coloured dark green in the image. First, dihydroxyacetone phosphate (or glycerone phosphate) from glycolysis is used by the cytosolic enzyme glycerol-3-phosphate dehydrogenase [NAD(+)] to synthesize sn-glycerol 3-phosphate. Second, the mitochondrial outer membrane enzyme glycerol-3-phosphate acyltransferase esterifies an acyl-group to the sn-1 position of sn-glycerol 3-phosphate to form 1-acyl-sn-glycerol 3-phosphate (lysophosphatidic acid or LPA). Third, the enzyme 1-acyl-sn-glycerol-3-phosphate acyltransferase converts LPA into phosphatidic acid (PA or 1,2-diacyl-sn-glycerol 3-phosphate) by esterifying an acyl-group to the sn-2 position of the glycerol backbone. PA is then transferred to the inner mitochondrial membrane to continue cardiolipin synthesis. Fourth, magnesium-dependent phosphatidate cytidylyltransferase catalyzes the conversion of PA into CDP-diacylglycerol. Fifth, CDP-diacylglycerol--glycerol-3-phosphate 3-phosphatidyltransferase synthesizes phosphatidylglycerophosphate (PGP). Sixth, phosphatidylglycerophosphatase and protein-tyrosine phosphatase dephosphorylates PGP to form phosphatidylglycerol (PG). Last, cardiolipin synthase catalyzes the synthesis of cardiolipin by transferring a phosphatidyl group from a second CDP-diacylglycerol to PG. It requires a divalent metal cation cofactor.

Proteins:
Glycerol-3-phosphate dehydrogenase [NAD(+)], cytoplasmic (GPD1, P21695); 1-Acyl-sn-glycerol-3-phosphate acyltransferase epsilon (AGPAT5, Q9NUQ2); Phosphatidate cytidylyltransferase 2 (CDS2, O95674); CDP-diacylglycerol--glycerol-3-phosphate 3-phosphatidyltransferase, mitochondrial (PGS1, Q32NB8); Phosphatidylglycerophosphatase and protein-tyrosine phosphatase 1 (PTPMT1, Q8WUK0); Cardiolipin synthase (CRLS1, Q9UJA2); Glycerol-3-phosphate acyltransferase

Genes in the diagram:
GPAM

Metabolites:
Anteisotridecanoyl-CoA; CDP-DG(i-13:0/a-13:0); CDP-DG(i-22:0/i-21:0); Coenzyme A; Cytidine monophosphate; Cytidine triphosphate; Dihydroxyacetone phosphate; Glycerol 3-phosphate; Hydrogen Ion; Isotridecanoyl-CoA; LysoPA(i-13:0/0:0); NAD; NADH; PA(i-13:0/a-13:0); PG(16:0/16:0); PGP(i-13:0/a-13:0); Phosphate; Pyrophosphate; Water

Reactions among these elements:
1. Dihydroxyacetone phosphate + NADH => Glycerol 3-phosphate + NAD; catalyst: Glycerol-3-phosphate dehydrogenase [NAD(+)], cytoplasmic (GPD1)
2. Isotridecanoyl-CoA + Glycerol 3-phosphate => Coenzyme A + LysoPA(i-13:0/0:0); catalyst: Glycerol-3-phosphate acyltransferase (GPAM)
3. LysoPA(i-13:0/0:0) + Anteisotridecanoyl-CoA => PA(i-13:0/a-13:0) + Coenzyme A; catalyst: 1-Acyl-sn-glycerol-3-phosphate acyltransferase epsilon (AGPAT5)
4. Cytidine triphosphate + PA(i-13:0/a-13:0) => Pyrophosphate + CDP-DG(i-13:0/a-13:0); catalyst: Phosphatidate cytidylyltransferase 2 (CDS2)
5. CDP-DG(i-13:0/a-13:0) + Glycerol 3-phosphate => PGP(i-13:0/a-13:0) + Cytidine monophosphate; catalyst: CDP-diacylglycerol--glycerol-3-phosphate 3-phosphatidyltransferase, mitochondrial (PGS1)

References:
PMID 16678169, PMID 21173190, PMID 22409430, PMID 16460752